AGORA2 Mobiluncus mulieris FB024 16: NAD metabolism
Organism: Mobiluncus mulieris FB024 16
12 reactions and 9 genes.
Reactions are grouped by the subsystem they have in other AGORA2 strains.

1. NAD Kinase, EC 2.7.1.23
   ATP + NAD+ -> ADP + H+ + NADP+  (cytoplasm)
   Genes: HMPREF9278_RS06880
   Rhea 18632; KEGG R00104; MetaNetX MNXR101882

2. NAD kinase (dTTP), EC 2.7.1.23
   dTTP + NAD+ -> dTDP + H+ + NADP+  (cytoplasm)
   Genes: HMPREF9278_RS06880
   MetaNetX MNXR94325

3. Purine-Nucleoside Phosphorylase, EC 2.4.2.-, 2.4.2.1
   phosphate + N-Ribosylnicotinamide <-> H+ + Nicotinamide + alpha-D-Ribose 1-phosphate  (cytoplasm)
   Genes: HMPREF9278_RS02025 or HMPREF9278_RS05525
   KEGG R02294; MetaNetX MNXR103048

4. nicotinamidase, EC 3.5.1.19
   H2O + Nicotinamide -> Nicotinate + Ammonium  (cytoplasm)
   Genes: HMPREF9278_RS08695
   MetaNetX MNXR83458

5. NAPRTase, EC 2.4.2.11
   H+ + Nicotinate + 5-Phospho-alpha-D-ribose 1-diphosphate -> Nicotinate D-ribonucleotide + Diphosphate  (cytoplasm)
   Genes: HMPREF9278_RS02805
   MetaNetX MNXR101910

6. Nicotinate-Nucleotide Adenylyltransferase, EC 2.7.7.1, 2.7.7.18
   ATP + H+ + Nicotinate D-ribonucleotide -> Deamino-NAD+ + Diphosphate  (cytoplasm)
   Genes: HMPREF9278_RS09875
   Rhea 22863; KEGG R03005; MetaNetX MNXR101978

7. NAD synthase (nh3), EC 6.3.1.5, 6.3.5.1
   ATP + Deamino-NAD+ + Ammonium -> AMP + H+ + NAD+ + Diphosphate  (cytoplasm)
   Genes: HMPREF9278_RS09045
   Rhea 21191; KEGG R00189; MetaNetX MNXR101897

8. NAD Synthase (Glutamine-Hydrolysing), EC 6.3.5.1
   ATP + Deamino-NAD+ + L-glutamine + H2O -> AMP + L-glutamate + H+ + NAD+ + Diphosphate  (cytoplasm)
   Genes: HMPREF9278_RS09045
   Rhea 24387; KEGG R00257; MetaNetX MNXR97678

9. Nicotinate-nucleotide dimethylbenzimidazole phosphoribosyltransferase, EC 2.4.2.21
   5,6-Dimethylbenzimidazole + Nicotinate D-ribonucleotide -> N1-(5-Phospho-alpha-D-ribosyl)-5,6-dimethylbenzimidazole + H+ + Nicotinate  (cytoplasm)
   MetaNetX MNXR3837

10. nucleotide phosphatase, EC 2.4.2.1
   H+ + Nicotinate + alpha-D-Ribose 1-phosphate <-> Nicotinate D-ribonucleoside + phosphate  (cytoplasm)
   Genes: HMPREF9278_RS02025 or HMPREF9278_RS05525
   MetaNetX MNXR3856

11. NAD(P) transhydrogenase (B-specific), EC 1.6.1.1
   NAD+ + NADPH <-> NADH + NADP+  (cytoplasm)
   Genes: HMPREF9278_RS04185 or HMPREF9278_RS04190
   MetaNetX MNXR3771

12. NAD(P) transhydrogenase, EC 1.6.1.1
   2 H+ [extracellular] + NADH [cytoplasm] + NADP+ [cytoplasm] -> 2 H+ [cytoplasm] + NAD+ [cytoplasm] + NADPH [cytoplasm]
   Genes: HMPREF9278_RS04190 and HMPREF9278_RS04185
   MetaNetX MNXR5035